One subsystem of Enterobacter-Hormaechei (paromita98/RECONSTRUCTION-OF-GENOME-SCALE-METABOLIC-MODEL), a genome-scale metabolic model of Enterobacter hormaechei: 33 reactions and 2 genes.

reaction | equation | compartment | EC | gene rule | PMID
CDPdiacylglycerol:sn-glycerol-3-phosphate 3-phosphatidyltransferase | Glycerol-3-phosphate + CDP-diacylglycerol <=> CMP + Phosphatidylglycerophosphate | cytosol | 2.7.8.5 | NZ_CP035385_1_2913541_2912996 | -
Phosphatidylglycerophosphate phosphohydrolase | H2O + Phosphatidylglycerophosphate => Phosphate + H+ + Phosphatidylglycerol | cytosol | 3.1.3.27 | NZ_CP035385_1_3504638_3504006 | -
Phosphatidylglycerol phosphate phosphatase (Ecoli) | H2O + Phosphatidylglycerophosphate => Phosphate + H+ + Phospatidylglycerol (Ecoli) | cytosol | 3.1.3.27 | NZ_CP035385_1_3504638_3504006 | -
Phosphatidylglycerol synthase (n-C12:0) | Glycerol-3-phosphate + CDP-1,2-didodecanoylglycerol => CMP + Phosphatidylglycerophosphate didodecanoyl | cytosol | 2.7.8.5 | NZ_CP035385_1_2913541_2912996 | -
phosphatidylglycerol phosphate phosphatase (n-C14:0) | H2O + Phosphatidylglycerophosphate didodecanoyl => Phosphate + H+ + Phosphatidylglycerol didodecanoyl | cytosol | 3.1.3.27 | NZ_CP035385_1_3504638_3504006 | -
Phosphatidylglycerol synthase (n-C14:0) | Glycerol-3-phosphate + CDP-1,2-ditetradecanoylglycerol => CMP + Phosphatidylglycerophosphate ditetradecanoyl | cytosol | 2.7.8.5 | NZ_CP035385_1_2913541_2912996 | -
phosphatidylglycerol phosphate phosphatase (n-C14:0) | H2O + Phosphatidylglycerophosphate ditetradecanoyl => Phosphate + H+ + Phosphatidylglycerol ditetradecanoyl | cytosol | 3.1.3.27 | NZ_CP035385_1_3504638_3504006 | -
Phosphatidylglycerol synthase (n-C14:1) | Glycerol-3-phosphate + CDP-1,2-ditetradec-7-enoylglycerol => CMP + Phosphatidylglycerophosphate ditetradec-7-enoyl | cytosol | 2.7.8.5 | NZ_CP035385_1_2913541_2912996 | -
phosphatidylglycerol phosphate phosphatase (n-C14:1) | H2O + Phosphatidylglycerophosphate ditetradec-7-enoyl => Phosphate + H+ + Phosphatidylglycerol ditetradec-7-enoyl | cytosol | 3.1.3.27 | NZ_CP035385_1_3504638_3504006 | -
Phosphatidylglycerol synthase (n-C16:0) | Glycerol-3-phosphate + CDP-1,2-dihexadecanoylglycerol => CMP + Phosphatidylglycerophosphate dihexadecanoyl | cytosol | 2.7.8.5 | NZ_CP035385_1_2913541_2912996 | -
phosphatidylglycerol phosphate phosphatase (n-C16:0) | H2O + Phosphatidylglycerophosphate dihexadecanoyl => Phosphate + H+ + Phosphatidylglycerol dihexadecanoyl | cytosol | 3.1.3.27 | NZ_CP035385_1_3504638_3504006 | -
Phosphatidylglycerol synthase (n-C16:1) | Glycerol-3-phosphate + CDP-1,2-dihexadec-9-enoylglycerol => CMP + Phosphatidylglycerophosphate dihexadec-9-enoyl | cytosol | 2.7.8.5 | NZ_CP035385_1_2913541_2912996 | -
phosphatidylglycerol phosphate phosphatase (n-C16:1) | H2O + Phosphatidylglycerophosphate dihexadec-9-enoyl => Phosphate + H+ + Phosphatidylglycerol dihexadec-9-enoyl | cytosol | 3.1.3.27 | NZ_CP035385_1_3504638_3504006 | -
Phosphatidylglycerol synthase (n-C18:0) | Glycerol-3-phosphate + CDP-1,2-dioctadecanoylglycerol => CMP + Phosphatidylglycerophosphate dioctadecanoyl | cytosol | 2.7.8.5 | NZ_CP035385_1_2913541_2912996 | -
phosphatidylglycerol phosphate phosphatase (n-C18:0) | H2O + Phosphatidylglycerophosphate dioctadecanoyl => Phosphate + H+ + Phosphatidylglycerol dioctadecanoyl | cytosol | 3.1.3.27 | NZ_CP035385_1_3504638_3504006 | -
Phosphatidylglycerol synthase (n-C18:1) | Glycerol-3-phosphate + CDP-1,2-dioctadec-11-enoylglycerol => CMP + Phosphatidylglycerophosphate dioctadec-11-enoyl | cytosol | 2.7.8.5 | NZ_CP035385_1_2913541_2912996 | -
phosphatidylglycerol phosphate phosphatase (n-C18:1) | H2O + Phosphatidylglycerophosphate dioctadec-11-enoyl => Phosphate + H+ + Phosphatidylglycerol dioctadec-11-enoyl | cytosol | 3.1.3.27 | NZ_CP035385_1_3504638_3504006 | -
isoheptadecanoyl-CDPdiacylglycerol:sn-glycerol-3-phosphate 3-phosphatidyltransferase | Glycerol-3-phosphate + CDP-1,2-diisoheptadecanoylglycerol <=> CMP + Diisoheptadecanoylphosphatidylglycerophosphate | cytosol | 2.7.8.5 | NZ_CP035385_1_2913541_2912996 | -
isoheptadecanoyl-Phosphatidylglycerophosphate phosphohydrolase | H2O + Diisoheptadecanoylphosphatidylglycerophosphate => Phosphate + H+ + Diisoheptadecanoylphosphatidylglycerol | cytosol | 3.1.3.27 | NZ_CP035385_1_3504638_3504006 | -
anteisoheptadecanoyl-CDPdiacylglycerol:sn-glycerol-3-phosphate 3-phosphatidyltransferase | Glycerol-3-phosphate + CDP-1,2-dianteisoheptadecanoylglycerol <=> CMP + Dianteisoheptadecanoylphosphatidylglycerophosphate | cytosol | 2.7.8.5 | NZ_CP035385_1_2913541_2912996 | -
anteisoheptadecanoyl-Phosphatidylglycerophosphate phosphohydrolase | H2O + Dianteisoheptadecanoylphosphatidylglycerophosphate => Phosphate + H+ + Dianteisoheptadecanoylphosphatidylglycerol | cytosol | 3.1.3.27 | NZ_CP035385_1_3504638_3504006 | -
isotetradecanoyl-CDPdiacylglycerol:sn-glycerol-3-phosphate 3-phosphatidyltransferase | Glycerol-3-phosphate + CDP-1,2-diisotetradecanoylglycerol <=> CMP + Diisotetradecanoylphosphatidylglycerophosphate | cytosol | 2.7.8.5 | NZ_CP035385_1_2913541_2912996 | -
isotetradecanoyl-Phosphatidylglycerophosphate phosphohydrolase | H2O + Diisotetradecanoylphosphatidylglycerophosphate => Phosphate + H+ + Diisotetradecanoylphosphatidylglycerol | cytosol | 3.1.3.27 | NZ_CP035385_1_3504638_3504006 | -
isopentadecanoyl-CDPdiacylglycerol:sn-glycerol-3-phosphate 3-phosphatidyltransferase | Glycerol-3-phosphate + CDP-1,2-diisopentadecanoylglycerol <=> CMP + Diisopentadecanoylphosphatidylglycerophosphate | cytosol | 2.7.8.5 | NZ_CP035385_1_2913541_2912996 | -
isopentadecanoyl-Phosphatidylglycerophosphate phosphohydrolase | H2O + Diisopentadecanoylphosphatidylglycerophosphate => Phosphate + H+ + Diisopentadecanoylphosphatidylglycerol | cytosol | 3.1.3.27 | NZ_CP035385_1_3504638_3504006 | -
anteisopentadecanoyl-CDPdiacylglycerol:sn-glycerol-3-phosphate 3-phosphatidyltransferase | Glycerol-3-phosphate + CDP-1,2-dianteisopentadecanoylglycerol <=> CMP + Dianteisopentadecanoylphosphatidylglycerophosphate | cytosol | 2.7.8.5 | NZ_CP035385_1_2913541_2912996 | -
anteisopentadecanoyl-Phosphatidylglycerophosphate phosphohydrolase | H2O + Dianteisopentadecanoylphosphatidylglycerophosphate => Phosphate + H+ + Dianteisopentadecanoylphosphatidylglycerol | cytosol | 3.1.3.27 | NZ_CP035385_1_3504638_3504006 | -
isohexadecanoyl-CDPdiacylglycerol:sn-glycerol-3-phosphate 3-phosphatidyltransferase | Glycerol-3-phosphate + CDP-1,2-diisohexadecanoylglycerol <=> CMP + Diisohexadecanoylphosphatidylglycerophosphate | cytosol | 2.7.8.5 | NZ_CP035385_1_2913541_2912996 | -
isohexadecanoyl-Phosphatidylglycerophosphate phosphohydrolase | H2O + Diisohexadecanoylphosphatidylglycerophosphate => Phosphate + H+ + Diisohexadecanoylphosphatidylglycerol | cytosol | 3.1.3.27 | NZ_CP035385_1_3504638_3504006 | -
PGP phosphatase | H2O + phosphatidylglycerolphosphate (1-oleoyl, 2-palmitoyl) => Phosphate + (2S)-2,3-dihydroxypropyl (2R)-2-(hexadecanoyloxy)-3-[(9Z)-octadec-9-enoyloxy]propyl phosphate | cytosol | 3.1.3.27 | NZ_CP035385_1_3504638_3504006 | -
phosphatidylglycerol phosphatase | H2O + phosphatidylglycerolphosphate (1,2-di-stearoyl) => Phosphate + phosphatidylglycerol (dioctadecanoyl, n-C18:0) | cytosol | 3.1.3.27 | NZ_CP035385_1_3504638_3504006 | -
phosphatidylglycerol phosphatase | H2O + 1,2-dipalmitoyl-phosphatidylglycerol-phosphate => Phosphate + (2R)-2,3-bis(hexadecanoyloxy)propyl (2S)-2,3-dihydroxypropyl phosphate | cytosol | 3.1.3.27 | NZ_CP035385_1_3504638_3504006 | -
phosphatidylglycerol phosphatase | H2O + Phosphatidylglycerophosphate (dihexadec-9-enoyl, n-C16:1) => Phosphate + phosphatidylglycerol (dihexadec-9-enoyl, n-C16:1) | cytosol | 3.1.3.27 | NZ_CP035385_1_3504638_3504006 | -

Genes: NZ_CP035385_1_2913541_2912996, NZ_CP035385_1_3504638_3504006

Subsystem: cardiolipin biosynthesis I